BY (cumbof/muODE): PWY-8184
Organism: an organism or community that the file does not name
4 reactions and 4 genes.

- 2-Oxoglutarate + L-Leucine <-> L-Glutamate + 4MOP in the cytosol. L-Leucine:2-oxoglutarate aminotransferase (EC 2.6.1.42), encoded by CM170637_1_239. KEGG R01090; MetaNetX MNXR96229.
- 2-Oxoglutarate + L-Valine <-> L-Glutamate + 3-Methyl-2-oxobutanoate in the cytosol. L-Valine:2-oxoglutarate aminotransferase (EC 2.6.1.42), encoded by CM170637_1_239. KEGG R01214; MetaNetX MNXR96230.
- 2-Oxoglutarate + L-Isoleucine <-> L-Glutamate + 3MOP in the cytosol. L-Isoleucine:2-oxoglutarate aminotransferase (EC 2.6.1.42), encoded by CM170637_1_239. KEGG R02199; MetaNetX MNXR96228.
- CoA + 2-Oxobutyrate + 2 Oxidizedferredoxin -> H+ + CO2 + Propionyl-CoA + 2 Reducedferredoxin in the cytosol. 2-oxobutanoate:ferredoxin 2-oxidoreductase (CoA-propionylating) (EC 1.2.7.1), encoded by CM170637_1_4351 and CM170637_1_4353 and CM170637_1_4354.

Genes: CM170637_1_239, CM170637_1_4351, CM170637_1_4353, CM170637_1_4354